Pathway: Metabolic pathways - Aptenodytes forsteri (emperor penguin) (part 7 of 12)
KEGG pathway afor01100
Organism: Aptenodytes forsteri (emperor penguin) (Eukaryotes > Animals > Birds > other Neoaves)
Genes are placed on KEGG's reference pathway by orthology. The organism may not use every step.
Only part of this genome's gene assignments is listed here.

Further reactions:
- Retinol <=> Retinal. Retinol + NADP+ <=> Retinal + NADPH + H+ (R08379, EC 1.1.1.300, 1.1.1.-). Catalysed by short-chain dehydrogenase/reductase 3: DHRS3 (103907433); retinol dehydrogenase 8: 103908161; retinol dehydrogenase 10: RDH10 (103893517); retinol dehydrogenase 12: 103902488.
- Links Retinol and Retinyl ester. Phosphatidylcholine + Retinol <=> 2-Acyl-sn-glycero-3-phosphocholine + Retinyl ester (R08387, EC 2.3.1.135). Catalysed by phosphatidylcholine-retinol O-acyltransferase: LRAT.
- CoA <=> Acyl-carrier protein. CoA + Apo-[acyl-carrier protein] <=> Adenosine 3',5'-bisphosphate + Acyl-carrier protein (R01625, EC 2.7.8.-). Catalysed by 4'-phosphopantetheinyl transferase: AASDHPPT (103897010).
- Pantetheine 4'-phosphate <=> Dephospho-CoA. Dephospho-CoA + H2O <=> Pantetheine 4'-phosphate + AMP (R03036, EC 3.6.1.9). Catalysed by ectonucleotide pyrophosphatase/phosphodiesterase family member 1/3: ENPP1 (103900755), ENPP3 (103900814).
- Acetyl-CoA <=> Malonyl-CoA. Malonyl-CoA <=> Acetyl-CoA + CO2 (R00233, EC 4.1.1.9). Catalysed by malonyl-CoA decarboxylase: MLYCD (103897340).
- Malonyl-CoA <=> Very-long-chain 3-oxoacyl-CoA. Very-long-chain acyl-CoA + Malonyl-CoA <=> Very-long-chain 3-oxoacyl-CoA + CO2 + CoA (R10825, EC 2.3.1.199). Catalysed by elongation of very long chain fatty acids protein 6: ELOVL6, ELOVL3; elongation of very long chain fatty acids protein 2: ELOVL2 (103894334); elongation of very long chain fatty acids protein 5: ELOVL5 (103906614); elongation of very long chain fatty acids protein 1: ELOVL1 (103905568); elongation of very long chain fatty acids protein 4: ELOVL4 (103901789), 103906572; elongation of very long chain fatty acids protein 7: ELOVL7 (103893391).
- Acetoacetyl-CoA <=> Acetoacetate. Succinyl-CoA + Acetoacetate <=> Succinate + Acetoacetyl-CoA (R00410, EC 2.8.3.5). Catalysed by 3-oxoacid CoA-transferase: OXCT1 (103895049).
- Acetoacetyl-CoA <=> Acetoacetate. ATP + Acetoacetate + CoA <=> AMP + Diphosphate + Acetoacetyl-CoA (R01357, EC 6.2.1.16). Catalysed by acetoacetyl-CoA synthetase: AACS (103894889).
- Cholesterol <=> Cholesterol sulfate. Cholesterol + Sulfate <=> Cholesterol sulfate + H2O (R08941, EC 3.1.6.2). Catalysed by steryl-sulfatase: STS (103906010).
- Cholesterol <=> Cholesterol sulfate. Cholesterol + 3'-Phosphoadenylyl sulfate <=> Cholesterol sulfate + Adenosine 3',5'-bisphosphate (R08977, EC 2.8.2.2). Catalysed by alcohol sulfotransferase: 103904101.
- Cholesterol <=> 7-Dehydrocholesterol. Cholesterol + Oxygen + NADH + H+ <=> 7-Dehydrocholesterol + NAD+ + 2 H2O (R11007, EC 1.14.19.21). Catalysed by cholesterol 7-desaturase: 103902418.
- Cholesterol <=> 7-Dehydrocholesterol. Cholesterol + Oxygen + NADPH + H+ <=> 7-Dehydrocholesterol + NADP+ + 2 H2O (R11008, EC 1.14.19.21). Catalysed by cholesterol 7-desaturase: 103902418.
- 3alpha,7alpha-Dihydroxy-5beta-cholestane <=> 3alpha,7alpha,12alpha-Trihydroxy-5beta-cholestane. 3alpha,7alpha-Dihydroxy-5beta-cholestane + [Reduced NADPH---hemoprotein reductase] + Oxygen <=> 3alpha,7alpha,12alpha-Trihydroxy-5beta-cholestane + [Oxidized NADPH---hemoprotein reductase] + H2O (R07204, EC 1.14.14.139). Catalysed by sterol 12-alpha-hydroxylase: 103896167.
- Episterol <=> 5,7,24(28)-Ergostatrienol. Episterol + 2 Ferrocytochrome b5 + Oxygen + 2 H+ <=> 5,7,24(28)-Ergostatrienol + 2 Ferricytochrome b5 + 2 H2O (R07505). Catalysed by Delta7-sterol 5-desaturase: SC5D.
- 24-Methylenecholesterol <=> 24-epi-Campesterol. 24-Methylenecholesterol + NADPH + H+ <=> 24-epi-Campesterol + NADP+ (R11096, EC 1.3.1.-). Catalysed by Delta24-sterol reductase: DHCR24.
- Carnosine <=> beta-Alanyl-N(pi)-methyl-L-histidine. S-Adenosyl-L-methionine + Carnosine <=> S-Adenosyl-L-homocysteine + beta-Alanyl-N(pi)-methyl-L-histidine (R02144, EC 2.1.1.22). Catalysed by carnosine N-methyltransferase: CARNMT1 (103903961); carnosine N-methyltransferase: 103899271.
- beta-Alanine <=> Carnosine. Carnosine + H2O <=> beta-Alanine + L-Histidine (R01166, EC 3.4.13.18, 3.4.13.20). Catalysed by beta-Ala-His dipeptidase: CNDP1 (103896768); cytosolic nonspecific dipeptidase: CNDP2 (103896769).
- beta-Alanine + N(pi)-Methyl-L-histidine <=> beta-Alanyl-N(pi)-methyl-L-histidine. beta-Alanyl-N(pi)-methyl-L-histidine + H2O <=> beta-Alanine + N(pi)-Methyl-L-histidine (R03288, EC 3.4.13.20). Catalysed by beta-Ala-His dipeptidase: CNDP1.
- 3-Oxopropanoate <=> beta-Alanine. beta-Alanine + 2-Oxoglutarate <=> 3-Oxopropanoate + L-Glutamate (R00908, EC 2.6.1.19). Catalysed by 4-aminobutyrate aminotransferase / (S)-3-amino-2-methylpropionate transaminase: ABAT.
- Propanoyl-CoA <=> (S)-Methylmalonyl-CoA. (S)-Methylmalonyl-CoA <=> Propanoyl-CoA + CO2 (R00923, EC 4.1.1.-). Catalysed by ethylmalonyl-CoA/methylmalonyl-CoA decarboxylase: ECHDC1 (103900770).
- Methylmalonate <=> (R)-Methylmalonyl-CoA. Methylmalonate + CoA + ATP <=> (R)-Methylmalonyl-CoA + AMP + Diphosphate (R03383, EC 6.2.1.-). Catalysed by malonyl-CoA/methylmalonyl-CoA synthetase: ACSF3 (103893828).
- Propanoyl-CoA <=> 2-Methylacetoacetyl-CoA. Propanoyl-CoA + Acetyl-CoA <=> CoA + 2-Methylacetoacetyl-CoA (R00927, EC 2.3.1.16). Catalysed by acetyl-CoA acyltransferase 2: ACAA2; acetyl-CoA acyltransferase: HADHB; acetyl-CoA acyltransferase 1: ACAA1.
- Propanoyl-CoA <=> Enzyme N6-(S-propyldihydrolipoyl)lysine. Propanoyl-CoA + Enzyme N6-(dihydrolipoyl)lysine <=> CoA + Enzyme N6-(S-propyldihydrolipoyl)lysine (R10998, EC 2.3.1.168). Catalysed by 2-oxoisovalerate dehydrogenase E2 component (dihydrolipoyl transacylase): DBT.
- L-Glutamate <=> L-Glutamine. L-Glutamine + H2O <=> L-Glutamate + Ammonia (R00256, EC 3.5.1.2, 6.3.5.5). Catalysed by glutaminase: GLS (103897186); carbamoyl-phosphate synthase / aspartate carbamoyltransferase / dihydroorotase: CAD.
- 2-Oxoglutaramate <=> 2-Oxoglutarate. 2-Oxoglutaramate + H2O <=> 2-Oxoglutarate + Ammonia (R00269, EC 3.5.1.3). Catalysed by omega-amidase: NIT2 (103907504).
- L-Glutamate <=> (S)-1-Pyrroline-5-carboxylate. (S)-1-Pyrroline-5-carboxylate + NAD+ + 2 H2O <=> L-Glutamate + NADH + H+ (R00707, EC 1.2.1.88). Catalysed by 1-pyrroline-5-carboxylate dehydrogenase: ALDH4A1.
- 2-Oxoglutarate <=> L-Glutamate. L-Glutamate + NAD+ + H2O <=> 2-Oxoglutarate + Ammonia + NADH + H+ (R00243, EC 1.4.1.3). Catalysed by glutamate dehydrogenase (NAD(P)+): GLUD1, 103904527.
- Glycine + 2-Oxoglutarate <=> Glyoxylate + L-Glutamate. Glycine + H2O + Oxygen <=> Glyoxylate + Ammonia + Hydrogen peroxide (R00366, EC 1.4.3.3). Catalysed by D-amino-acid oxidase: DAO (103902759).
- Glyoxylate <=> Glycolate. Glycolate + NADP+ <=> Glyoxylate + NADPH + H+ (R00465, EC 1.1.1.79). Catalysed by glyoxylate/hydroxypyruvate reductase: GRHPR.
- Glyoxylate <=> (4R)-4-Hydroxy-2-oxoglutarate. (4R)-4-Hydroxy-2-oxoglutarate <=> Pyruvate + Glyoxylate (R00471, EC 4.1.3.16). Catalysed by 4-hydroxy-2-oxoglutarate aldolase: HOGA1 (103897686).
- (4R)-4-Hydroxy-2-oxoglutarate <=> L-erythro-4-Hydroxyglutamate. L-erythro-4-Hydroxyglutamate + 2-Oxoglutarate <=> (4R)-4-Hydroxy-2-oxoglutarate + L-Glutamate (R05052, EC 2.6.1.1). Catalysed by aspartate aminotransferase, cytoplasmic: GOT1; aspartate aminotransferase, mitochondrial: GOT2.
- L-erythro-4-Hydroxyglutamate <=> L-1-Pyrroline-3-hydroxy-5-carboxylate. L-1-Pyrroline-3-hydroxy-5-carboxylate + NAD+ + 2 H2O <=> L-erythro-4-Hydroxyglutamate + NADH + H+ (R04444, EC 1.2.1.88). Catalysed by 1-pyrroline-5-carboxylate dehydrogenase: ALDH4A1.
- L-erythro-4-Hydroxyglutamate <=> L-1-Pyrroline-3-hydroxy-5-carboxylate. L-1-Pyrroline-3-hydroxy-5-carboxylate + NADP+ + 2 H2O <=> L-erythro-4-Hydroxyglutamate + NADPH + H+ (R04445, EC 1.2.1.88). Catalysed by 1-pyrroline-5-carboxylate dehydrogenase: ALDH4A1.
- L-erythro-4-Hydroxyglutamate <=> L-4-Hydroxyglutamate semialdehyde. L-erythro-4-Hydroxyglutamate + NADH + H+ <=> L-4-Hydroxyglutamate semialdehyde + NAD+ + H2O (R05051, EC 1.2.1.88). Catalysed by 1-pyrroline-5-carboxylate dehydrogenase: ALDH4A1.
- L-Serine + Glyoxylate <=> Glycine + Hydroxypyruvate. L-Serine + Pyruvate <=> Hydroxypyruvate + L-Alanine (R00585, EC 2.6.1.51). Catalysed by alanine-glyoxylate transaminase / serine-glyoxylate transaminase / serine-pyruvate transaminase: AGXT.
- Pyridoxine <=> Pyridoxine phosphate. ATP + Pyridoxine <=> ADP + Pyridoxine phosphate (R01909, EC 2.7.1.35). Catalysed by pyridoxine kinase: PDXK (103902099).
- Pyridoxine <=> Pyridoxine phosphate. Pyridoxine + Orthophosphate <=> Pyridoxine phosphate + H2O (R01911, EC 3.1.3.74). Catalysed by pyridoxal phosphate phosphatase PHOSPHO2: PHOSPHO2 (103898315).
- Hydroxypyruvate <=> 2-Hydroxy-3-oxopropanoate (R01394, EC 5.3.1.22). Catalysed by hydroxypyruvate isomerase: HYI (103905691).
- Glycine <=> L-2-Amino-3-oxobutanoic acid. Acetyl-CoA + Glycine <=> CoA + L-2-Amino-3-oxobutanoic acid (R00371, EC 2.3.1.29). Catalysed by glycine C-acetyltransferase: GCAT (103907855).
- Glycine <=> L-Threonine. L-Threonine <=> Glycine + Acetaldehyde (R00751, EC 4.1.2.48). Catalysed by threonine aldolase: 103899049.
- L-Threonine <=> L-2-Amino-3-oxobutanoic acid. L-Threonine + NAD+ <=> L-2-Amino-3-oxobutanoic acid + NADH + H+ (R01465, EC 1.1.1.103). Catalysed by threonine 3-dehydrogenase: 103906886.
- L-Aspartate <=> N-Acetyl-L-aspartate. Acetyl-CoA + L-Aspartate <=> CoA + N-Acetyl-L-aspartate (R00487, EC 2.3.1.17). Catalysed by aspartate N-acetyltransferase: ASPNAT (103904060).
- L-Aspartate <=> N-Acetyl-L-aspartate. N-Acetyl-L-aspartate + H2O <=> Acetate + L-Aspartate (R00488, EC 3.5.1.15). Catalysed by aspartoacylase: ASPA (103898002).
- D-Aspartate <=> Oxaloacetate. D-Aspartate + H2O + Oxygen <=> Oxaloacetate + Ammonia + Hydrogen peroxide (R00359, EC 1.4.3.1). Catalysed by D-aspartate oxidase: DDO (103907061).
- Acetate <=> Acetyl-CoA. Acetyl-CoA + H2O <=> CoA + Acetate (R00227, EC 3.1.2.1). Catalysed by acetyl-CoA hydrolase: ACOT12 (103900359).
- Acetate <=> Acetyl adenylate. ATP + Acetate <=> Diphosphate + Acetyl adenylate (R00316, EC 6.2.1.1). Catalysed by acetyl-CoA synthetase: ACSS1, ACSS2.
- Acetyl adenylate <=> Acetyl-CoA. Acetyl adenylate + CoA <=> AMP + Acetyl-CoA (R00236, EC 6.2.1.1). Catalysed by acetyl-CoA synthetase: ACSS1, ACSS2.
- Acetaldehyde <=> Acetate. Acetaldehyde + NAD+ + H2O <=> Acetate + NADH + H+ (R00710, EC 1.2.1.3). Catalysed by aldehyde dehydrogenase (NAD+): 103898009, 103898011, ALDH2; aldehyde dehydrogenase family 9 member A1: ALDH9A1; aldehyde dehydrogenase family 7 member A1: ALDH7A1.
- Acetaldehyde <=> Acetate. Acetaldehyde + NADP+ + H2O <=> Acetate + NADPH + H+ (R00711, EC 1.2.1.5). Catalysed by aldehyde dehydrogenase (NAD(P)+): 103907362, 103907373.
- Acetyl phosphate <=> Acetate. Acetyl phosphate + H2O <=> Acetate + Orthophosphate (R00317, EC 3.6.1.7). Catalysed by acylphosphatase: ACYP1 (103900118), ACYP2 (103906550).
- Pyruvate <=> Acetyl-CoA. Pyruvate + CoA + NAD+ <=> Acetyl-CoA + CO2 + NADH + H+ (R00209, EC 1.2.1.104). Catalysed by pyruvate dehydrogenase E1 component subunit alpha: PDHA1 (103896984); pyruvate dehydrogenase E1 component subunit beta: PDHB (103903327); dihydrolipoyl dehydrogenase: DLD; pyruvate dehydrogenase E2 component (dihydrolipoyllysine-residue acetyltransferase): DLAT (103896000).
- Pyruvate <=> (S)-Lactate. (S)-Lactate + NAD+ <=> Pyruvate + NADH + H+ (R00703, EC 1.1.1.27). Catalysed by L-lactate dehydrogenase: LDHB (103898691), LDHA (103906730).
- Pyruvate <=> L-Cysteine. L-Cysteine + H2O <=> Hydrogen sulfide + Pyruvate + Ammonia (R00782, EC 4.4.1.1, 4.4.1.13). Catalysed by kynurenine---oxoglutarate transaminase / cysteine-S-conjugate beta-lyase / glutamine---phenylpyruvate transaminase: KYAT3, KYAT1; cystathionine gamma-lyase: CTH.
- L-Cystine <=> Thiocysteine. L-Cystine + H2O <=> Pyruvate + Ammonia + Thiocysteine (R02408, EC 4.4.1.1, 4.4.1.13). Catalysed by kynurenine---oxoglutarate transaminase / cysteine-S-conjugate beta-lyase / glutamine---phenylpyruvate transaminase: KYAT3, KYAT1; cystathionine gamma-lyase: CTH.
- L-Cysteate <=> 3-Sulfopyruvate. L-Cysteate + 2-Oxoglutarate <=> 3-Sulfopyruvate + L-Glutamate (R02433, EC 2.6.1.1). Catalysed by aspartate aminotransferase, cytoplasmic: GOT1; aspartate aminotransferase, mitochondrial: GOT2.
- Pyruvate <=> Mercaptopyruvate. Mercaptopyruvate + Thioredoxin <=> Hydrogen sulfide + Pyruvate + Thioredoxin disulfide (R03105, EC 2.8.1.2). Catalysed by thiosulfate/3-mercaptopyruvate sulfurtransferase: MPST (103907721), 103907846.
- Mercaptopyruvate <=> L-Cysteine. L-Cysteine + 2-Oxoglutarate <=> Mercaptopyruvate + L-Glutamate (R00895, EC 2.6.1.3). Catalysed by cysteine transaminase: CISD1 (103895489).
- 3-Sulfinylpyruvate <=> 3-Sulfino-L-alanine. 3-Sulfino-L-alanine + 2-Oxoglutarate <=> 3-Sulfinylpyruvate + L-Glutamate (R02619, EC 2.6.1.1). Catalysed by aspartate aminotransferase, cytoplasmic: GOT1; aspartate aminotransferase, mitochondrial: GOT2.
- 3-Sulfino-L-alanine <=> L-Cysteine. L-Cysteine + Oxygen <=> 3-Sulfino-L-alanine (R00893, EC 1.13.11.20). Catalysed by cysteine dioxygenase: CDO1 (103903779).
- L-Cysteine + [Enzyme]-cysteine <=> [Enzyme]-S-sulfanylcysteine. [Enzyme]-cysteine + L-Cysteine <=> [Enzyme]-S-sulfanylcysteine + L-Alanine (R07460, EC 2.8.1.7). Catalysed by cysteine desulfurase: NFS1 (103902240).
- 3-Sulfino-L-alanine <=> Hypotaurine. 3-Sulfino-L-alanine <=> Hypotaurine + CO2 (R02466, EC 4.1.1.15, 4.1.1.29). Catalysed by glutamate decarboxylase: GAD2, GAD1; sulfinoalanine decarboxylase / aspartate 1-decarboxylase: GADL1.
- Taurine <=> L-Cysteate. L-Cysteate <=> Taurine + CO2 (R01682, EC 4.1.1.15, 4.1.1.29). Catalysed by glutamate decarboxylase: GAD2, GAD1; sulfinoalanine decarboxylase / aspartate 1-decarboxylase: GADL1.
- Hypotaurine <=> Taurine. Hypotaurine + NADPH + H+ + Oxygen <=> Taurine + NADP+ + H2O (R12959, EC 1.8.1.-). Catalysed by dimethylaniline monooxygenase (N-oxide forming) / hypotaurine monooxygenase: 103893993, 103894002, 103894015, 103894022.
- Mercaptopyruvate <=> L-Cysteine. L-Cysteine + 2-Oxoglutarate <=> Mercaptopyruvate + Glutamate (R00896, EC 2.6.1.1). Catalysed by aspartate aminotransferase, cytoplasmic: GOT1; aspartate aminotransferase, mitochondrial: GOT2.
- Phosphoenolpyruvate <=> Pyruvate. Nucleoside triphosphate + Pyruvate <=> NDP + Phosphoenolpyruvate (R02320, EC 2.7.1.40). Catalysed by pyruvate kinase: PKM.
- Oxaloacetate <=> L-Aspartate. L-Aspartate + H2O + Oxygen <=> Oxaloacetate + Ammonia + Hydrogen peroxide (R00357, EC 1.4.3.2). Catalysed by L-amino-acid oxidase: IL4I1.
- 2-Oxoglutarate <=> Succinyl-CoA. 2-Oxoglutarate + CoA + NAD+ <=> Succinyl-CoA + CO2 + NADH + H+ (R08549, EC 1.2.1.105). Catalysed by 2-oxoglutarate dehydrogenase E1 component: OGDH, OGDHL; dihydrolipoyl dehydrogenase: DLD; 2-oxoglutarate dehydrogenase E2 component (dihydrolipoamide succinyltransferase): DLST.
- D-Glutamate <=> D-Glutamine. D-Glutamine + H2O <=> D-Glutamate + Ammonia (R01579, EC 3.5.1.2). Catalysed by glutaminase: GLS.
- D-Glutamate <=> 5-Oxo-D-proline. D-Glutamate <=> 5-Oxo-D-proline + H2O (R01583, EC 4.2.1.48). Catalysed by D-glutamate cyclase: DGLUCY (103900294).
- trans,trans-Farnesyl diphosphate <=> Squalene. 2 trans,trans-Farnesyl diphosphate + NADPH + H+ <=> Squalene + 2 Diphosphate + NADP+ (R06223, EC 2.5.1.21). Catalysed by farnesyl-diphosphate farnesyltransferase: FDFT1.
- Lanosterol <=> 4,4-Dimethyl-5alpha-cholesta-8,14,24-trien-3beta-ol. Lanosterol + 6 Reduced ferredoxin + 6 H+ + 3 Oxygen <=> 4,4-Dimethyl-5alpha-cholesta-8,14,24-trien-3beta-ol + Formate + 6 Oxidized ferredoxin + 4 H2O (R12323, EC 1.14.15.36). Catalysed by sterol 14alpha-demethylase: 103895930.
- Desmosterol <=> Cholesterol. Cholesterol + NADP+ <=> Desmosterol + H+ + NADPH (R01457, EC 1.3.1.72). Catalysed by Delta24-sterol reductase: DHCR24.
- 7-Dehydrodesmosterol <=> 7-Dehydrocholesterol. 7-Dehydrodesmosterol + NADPH + H+ <=> 7-Dehydrocholesterol + NADP+ (R07507, EC 1.3.1.72). Catalysed by Delta24-sterol reductase: DHCR24.
- Lathosterol <=> 5alpha-Cholesta-7,24-dien-3beta-ol. Lathosterol + NADP+ <=> 5alpha-Cholesta-7,24-dien-3beta-ol + NADPH + H+ (R05703, EC 1.3.1.72). Catalysed by Delta24-sterol reductase: DHCR24.
- 2-Methylpropanoyl-CoA <=> 2-Methylprop-2-enoyl-CoA. 2-Methylpropanoyl-CoA + Acceptor <=> 2-Methylprop-2-enoyl-CoA + Reduced acceptor (R02661, EC 1.3.8.1, 1.3.8.5, 1.3.8.7, 1.3.99.-). Catalysed by butyryl-CoA dehydrogenase: ACADS; acyl-CoA dehydrogenase: 103902741, 103903988; short-chain 2-methylacyl-CoA dehydrogenase: ACADSB; isobutyryl-CoA dehydrogenase: ACAD8 (103900594).
- 2-Methylprop-2-enoyl-CoA <=> (S)-3-Hydroxyisobutyryl-CoA. 2-Methylprop-2-enoyl-CoA + H2O <=> (S)-3-Hydroxyisobutyryl-CoA (R04224, EC 4.2.1.17). Catalysed by enoyl-CoA hydratase: ECHS1; enoyl-CoA hydratase / 3-hydroxyacyl-CoA dehydrogenase / 3,2-trans-enoyl-CoA isomerase: EHHADH; enoyl-CoA hydratase / long-chain 3-hydroxyacyl-CoA dehydrogenase: HADHA.
- (S)-3-Hydroxyisobutyryl-CoA <=> (S)-3-Hydroxyisobutyrate. (S)-3-Hydroxyisobutyryl-CoA + H2O <=> CoA + (S)-3-Hydroxyisobutyrate (R05064, EC 3.1.2.4). Catalysed by 3-hydroxyisobutyryl-CoA hydrolase: HIBCH.
- (S)-3-Hydroxyisobutyrate <=> (S)-Methylmalonate semialdehyde. (S)-3-Hydroxyisobutyrate + NAD+ <=> (S)-Methylmalonate semialdehyde + NADH + H+ (R05066, EC 1.1.1.31). Catalysed by 3-hydroxyisobutyrate dehydrogenase: HIBADH (103901177).
- (S)-Methylmalonate semialdehyde <=> Propanoyl-CoA. (S)-Methylmalonate semialdehyde + CoA + NAD+ <=> Propanoyl-CoA + CO2 + NADH + H+ (R00935, EC 1.2.1.27). Catalysed by malonate-semialdehyde dehydrogenase (acetylating) / methylmalonate-semialdehyde dehydrogenase: ALDH6A1.
- (S)-Methylmalonate semialdehyde <=> Methylmalonate. (S)-Methylmalonate semialdehyde + NAD+ + H2O <=> Methylmalonate + NADH + H+ (R03869, EC 1.2.1.3). Catalysed by aldehyde dehydrogenase (NAD+): 103898009, 103898011, ALDH2; aldehyde dehydrogenase family 9 member A1: ALDH9A1; aldehyde dehydrogenase family 7 member A1: ALDH7A1.
- (S)-Methylmalonate semialdehyde <=> Methylmalonate. Methylmalonate + Hydrogen peroxide <=> (S)-Methylmalonate semialdehyde + Oxygen + H2O (R03871, EC 1.2.3.1). Catalysed by aldehyde oxidase: 103903466.
- (S)-Methylmalonate semialdehyde <=> L-3-Aminoisobutanoate. L-3-Aminoisobutanoate + 2-Oxoglutarate <=> (S)-Methylmalonate semialdehyde + L-Glutamate (R04188, EC 2.6.1.22). Catalysed by 4-aminobutyrate aminotransferase / (S)-3-amino-2-methylpropionate transaminase: ABAT.
- 2-Methylpropanoyl-CoA <=> [Dihydrolipoyllysine-residue (2-methylpropanoyl)transferase] S-(2-methylpropanoyl)dihydrolipoyllysine. 2-Methylpropanoyl-CoA + Enzyme N6-(dihydrolipoyl)lysine <=> CoA + [Dihydrolipoyllysine-residue (2-methylpropanoyl)transferase] S-(2-methylpropanoyl)dihydrolipoyllysine (R02662, EC 2.3.1.168). Catalysed by 2-oxoisovalerate dehydrogenase E2 component (dihydrolipoyl transacylase): DBT.
- (9Z,12Z,15Z)-Octadecatrienoic acid <=> Phosphatidylcholine. Phosphatidylcholine + H2O <=> 1-Acyl-sn-glycero-3-phosphocholine + (9Z,12Z,15Z)-Octadecatrienoic acid (R07859, EC 3.1.1.4). Catalysed by secretory phospholipase A2: PLA2G12A (103894289), PLA2G12B (103895494), 103900920, PLA2G1B (103905794), 103907419, 103907422, 103907483, 103907543; phospholipase B1, membrane-associated: PLB1 (103902649); cytosolic phospholipase A2: PLA2G4A (103895484), 103897513, 103897514, PLA2G4E (103897515), 103897516, PLA2G4F (103897517), 103897561, 103897563, 103897564, 103897565; calcium-independent phospholipase A2: PLA2G6 (103907745).
- Phosphatidylcholine <=> Phosphatidate. Phosphatidylcholine + H2O <=> Phosphatidate + Choline (R01310, EC 3.1.4.4). Catalysed by phospholipase D1/2: PLD1 (103899991); phospholipase D3/4: PLD3 (103900089), PLD4 (103900242).
- Phosphatidylcholine <=> Phosphatidylserine. Phosphatidylcholine + L-Serine <=> Phosphatidylserine + Choline (R07377). Catalysed by phosphatidylserine synthase 1: PTDSS1 (103895776).
- Phenylpyruvate <=> 2-Hydroxyphenylacetate. Phenylpyruvate + Oxygen <=> 2-Hydroxyphenylacetate + CO2 (R01372, EC 1.13.11.27). Catalysed by 4-hydroxyphenylpyruvate dioxygenase: HPD.
- Phenylpyruvate <=> 2-Hydroxy-3-phenylpropenoate (R01378, EC 5.3.2.1). Catalysed by phenylpyruvate tautomerase: MIF (103899491).
- L-Phenylalanine <=> Phenylpyruvate. L-Phenylalanine + H2O + Oxygen <=> Phenylpyruvate + Ammonia + Hydrogen peroxide (R00689, EC 1.4.3.2). Catalysed by L-amino-acid oxidase: IL4I1.
- Phenylacetic acid <=> Phenylacetaldehyde. Phenylacetaldehyde + NAD+ + H2O <=> Phenylacetic acid + NADH + H+ (R02536, EC 1.2.1.5). Catalysed by aldehyde dehydrogenase (NAD(P)+): 103907362, 103907373.
- Phenylacetic acid <=> Phenylacetaldehyde. Phenylacetaldehyde + NADP+ + H2O <=> Phenylacetic acid + NADPH + H+ (R02537, EC 1.2.1.5). Catalysed by aldehyde dehydrogenase (NAD(P)+): 103907362, 103907373.
- 3-Fumarylpyruvate <=> Fumarate + Pyruvate. 3-Fumarylpyruvate + H2O <=> Fumarate + Pyruvate (R01085, EC 3.7.1.5). Catalysed by acylpyruvate hydrolase: FAHD1 (103904930).
- Gentisate aldehyde <=> 2,5-Dihydroxybenzoate. 2,5-Dihydroxybenzoate + Hydrogen peroxide <=> Gentisate aldehyde + Oxygen + H2O (R02657, EC 1.2.3.1). Catalysed by aldehyde oxidase: 103903466.
- L-Phenylalanine <=> Phenethylamine. L-Phenylalanine <=> Phenethylamine + CO2 (R00699, EC 4.1.1.28). Catalysed by aromatic-L-amino-acid/L-tryptophan decarboxylase: DDC.
- L-Phenylalanine <=> L-Tyrosine. Tetrahydrobiopterin + L-Phenylalanine + Oxygen <=> Dihydrobiopterin + L-Tyrosine + H2O (R01795, EC 1.14.16.1). Catalysed by phenylalanine-4-hydroxylase: PAH (103906466).
- L-Tyrosine + 3,4-Dihydroxy-L-phenylalanine <=> Dopaquinone. 3,4-Dihydroxy-L-phenylalanine + L-Tyrosine + Oxygen <=> Dopaquinone + 3,4-Dihydroxy-L-phenylalanine + H2O (R02078, EC 1.14.18.1). Catalysed by tyrosinase: TYR.
- 3-(4-Hydroxyphenyl)pyruvate <=> 2-Hydroxy-3-(4-hydroxyphenyl)propenoate (R03342, EC 5.3.2.1). Catalysed by phenylpyruvate tautomerase: MIF.
- 4-Hydroxyphenylacetaldehyde <=> 4-Hydroxyphenylacetate. 4-Hydroxyphenylacetaldehyde + NAD+ + H2O <=> 4-Hydroxyphenylacetate + NADH + H+ (R02695, EC 1.2.1.5). Catalysed by aldehyde dehydrogenase (NAD(P)+): 103907362, 103907373.
- 4-Hydroxyphenylacetaldehyde <=> 4-Hydroxyphenylacetate. 4-Hydroxyphenylacetaldehyde + NADP+ + H2O <=> 4-Hydroxyphenylacetate + NADPH + H+ (R02697, EC 1.2.1.5). Catalysed by aldehyde dehydrogenase (NAD(P)+): 103907362, 103907373.
- Mandelonitrile <=> Prunasin. Prunasin + H2O <=> Mandelonitrile + D-Glucose (R02558, EC 3.2.1.21). Catalysed by beta-glucosidase: 103903588; beta-glucosidase: 103893259.
- Prunasin <=> Amygdalin. Prunasin + D-Glucose <=> Amygdalin + H2O (R02985, EC 3.2.1.21). Catalysed by beta-glucosidase: 103903588; beta-glucosidase: 103893259.
- Quercetin <=> Isoquercitrin. Isoquercitrin + H2O <=> Quercetin + beta-D-Glucose (R13065, EC 3.2.1.21). Catalysed by beta-glucosidase: 103903588; beta-glucosidase: 103893259.
- 4-Coumaryl alcohol <=> p-Hydroxyphenyl lignin (R04007, EC 1.11.1.7). Catalysed by peroxiredoxin 6: PRDX6 (103894019).
- Coniferyl alcohol <=> Guaiacyl lignin (R02596, EC 1.11.1.7). Catalysed by peroxiredoxin 6: PRDX6.
- Sinapyl alcohol <=> Syringyl lignin (R03919, EC 1.11.1.7). Catalysed by peroxiredoxin 6: PRDX6.
- cis-Aconitate <=> Itaconate. cis-Aconitate <=> Itaconate + CO2 (R02243, EC 4.1.1.6). Catalysed by aconitate decarboxylase: 103894094, ACOD1 (103900937).
- Citrate <=> beta-Citryl-L-glutamate. ATP + Citrate + L-Glutamate <=> ADP + Orthophosphate + beta-Citryl-L-glutamate (R10677, EC 6.3.1.17). Catalysed by beta-citrylglutamate/N-acetylaspartylglutamate synthase: RIMKLB (103899962).
- 3-Phospho-D-glyceroyl phosphate <=> 2,3-Bisphospho-D-glycerate (R01662, EC 5.4.2.4). Catalysed by bisphosphoglycerate/phosphoglycerate mutase: BPGM.
- 2,3-Bisphospho-D-glycerate <=> 3-Phospho-D-glycerate. 2,3-Bisphospho-D-glycerate + Protein histidine <=> 3-Phospho-D-glycerate + Protein N(tau)-phospho-L-histidine (R01516, EC 5.4.2.11). Catalysed by bisphosphoglycerate/phosphoglycerate mutase: BPGM.
- 2,3-Bisphospho-D-glycerate <=> 2-Phospho-D-glycerate. 2,3-Bisphospho-D-glycerate + H2O <=> 2-Phospho-D-glycerate + Orthophosphate (R09532, EC 3.1.3.80). Catalysed by multiple inositol-polyphosphate phosphatase / 2,3-bisphosphoglycerate 3-phosphatase: MINPP1 (103895507).
- D-Ribulose 5-phosphate <=> D-Ribulose. ATP + D-Ribulose <=> ADP + D-Ribulose 5-phosphate (R01526, EC 2.7.1.47). Catalysed by D-ribulokinase: FGGY (103905664).
- GTP <=> GMP. GTP + H2O <=> GMP + Diphosphate (R00426, EC 3.6.1.9). Catalysed by ectonucleotide pyrophosphatase/phosphodiesterase family member 1/3: ENPP1, ENPP3.
- GMP <=> GDP. GDP + H2O <=> GMP + Orthophosphate (R00328, EC 3.6.1.5, 3.6.1.6). Catalysed by apyrase: ENTPD1, ENTPD8, 103902413, 103902414, ENTPD3; ectonucleoside triphosphate diphosphohydrolase 5/6: ENTPD6 (103893478), ENTPD5 (103900106); soluble calcium-activated nucleotidase 1: CANT1 (103896887); ectonucleoside triphosphate diphosphohydrolase 4: ENTPD4 (103893808).
- GDP <=> GTP. GTP + H2O <=> GDP + Orthophosphate (R00335, EC 3.6.1.5). Catalysed by apyrase: ENTPD1, ENTPD8, 103902413, 103902414, ENTPD3.
- Guanosine 3'-diphosphate 5'-triphosphate <=> Guanosine 3',5'-bis(diphosphate). Guanosine 3'-diphosphate 5'-triphosphate + H2O <=> Guanosine 3',5'-bis(diphosphate) + Orthophosphate (R03409, EC 3.6.1.11). Catalysed by exopolyphosphatase: PRUNE1 (103900524).
- GDP <=> GTP. GTP + Pyruvate <=> GDP + Phosphoenolpyruvate (R00430, EC 2.7.1.40). Catalysed by pyruvate kinase: PKM.
- GTP <=> 3',5'-Cyclic GMP. GTP <=> 3',5'-Cyclic GMP + Diphosphate (R00434, EC 4.6.1.1, 4.6.1.2). Catalysed by adenylate cyclase 1: ADCY1 (103904001); adenylate cyclase 2: ADCY2 (103898441); adenylate cyclase 3: ADCY3 (103902407); adenylate cyclase 5: ADCY5 (103895406); adenylate cyclase 6: ADCY6 (103903427); adenylate cyclase 7: ADCY7 (103896863); adenylate cyclase 8: ADCY8 (103894564); adenylate cyclase 9: ADCY9 (103897456); guanylate cyclase soluble subunit alpha: GUCY1A2 (103897011), GUCY1A1 (103902290); guanylate cyclase soluble subunit beta: GUCY1B1 (103902291), 103905104; heat-stable enterotoxin receptor: GUCY2C (103907898); guanylate cyclase 2F: GUCY2F (103904626); atrial natriuretic peptide receptor 1: NPR1 (103893467); atrial natriuretic peptide receptor 2: NPR2 (103903928), 103904749.
- 3',5'-Cyclic GMP <=> GMP. 3',5'-Cyclic GMP + H2O <=> GMP (R01234, EC 3.1.4.17, 3.1.4.35). Catalysed by cGMP-inhibited 3',5'-cyclic phosphodiesterase B: PDE3B (103906839); dual 3',5'-cyclic-AMP and -GMP phosphodiesterase 11: PDE11A (103898412); calcium/calmodulin-dependent 3',5'-cyclic nucleotide phosphodiesterase: PDE1C (103894152), PDE1A (103907390); rod cGMP-specific 3',5'-cyclic phosphodiesterase subunit beta: PDE6B (103895128); cone cGMP-specific 3',5'-cyclic phosphodiesterase subunit alpha': PDE6C (103897662); retinal rod rhodopsin-sensitive cGMP 3',5'-cyclic phosphodiesterase subunit delta: PDE6D (103901480); retinal rod rhodopsin-sensitive cGMP 3',5'-cyclic phosphodiesterase subunit gamma: PDE6G (103902450); retinal cone rhodopsin-sensitive cGMP 3',5'-cyclic phosphodiesterase subunit gamma: PDE6H (103907839); high affinity cGMP-specific 3',5'-cyclic phosphodiesterase 9: PDE9A (103902014); cGMP-specific 3',5'-cyclic phosphodiesterase: PDE5A (103907234); cGMP-dependent 3',5'-cyclic phosphodiesterase: 103896987; cAMP and cAMP-inhibited cGMP 3',5'-cyclic phosphodiesterase 10: PDE10A (103898228); cGMP-inhibited 3',5'-cyclic phosphodiesterase A: PDE3A (103898676).
- Guanine <=> GMP. GMP + Diphosphate <=> Guanine + 5-Phospho-alpha-D-ribose 1-diphosphate (R01229, EC 2.4.2.8). Catalysed by hypoxanthine phosphoribosyltransferase: 103897317, HPRT1 (103905853).
- Xanthine <=> Xanthosine 5'-phosphate. Xanthosine 5'-phosphate + Diphosphate <=> Xanthine + 5-Phospho-alpha-D-ribose 1-diphosphate (R02142, EC 2.4.2.8). Catalysed by hypoxanthine phosphoribosyltransferase: 103897317, HPRT1.
- Xanthosine 5'-phosphate <=> Xanthosine. Xanthosine 5'-phosphate + H2O <=> Xanthosine + Orthophosphate (R02719, EC 3.1.3.5). Catalysed by 5'-nucleotidase: 103893232, NT5C2, NT5C, NT5C1A, NT5M, 103906704, 103908352; 5'-nucleotidase: NT5E.
- Xanthosine <=> Xanthine. Xanthosine + Orthophosphate <=> Xanthine + alpha-D-Ribose 1-phosphate (R02297, EC 2.4.2.1). Catalysed by purine-nucleoside phosphorylase: PNP.
- 1,7-Dimethylxanthine <=> 1,7-Dimethyluric acid. 1,7-Dimethylxanthine + Oxygen + H2O <=> 1,7-Dimethyluric acid + Hydrogen peroxide (R07977, EC 1.17.3.2). Catalysed by xanthine dehydrogenase/oxidase: XDH.
- dGTP <=> dGMP. dGTP + H2O <=> dGMP + Diphosphate (R01855, EC 3.6.1.-). Catalysed by XTP/dITP diphosphohydrolase: ITPA (103894017).
- Deoxyguanosine <=> dGMP. ATP + Deoxyguanosine <=> ADP + dGMP (R01967, EC 2.7.1.113). Catalysed by deoxycitidine/deoxyadenosine/deoxyguanosine kinase: 103904400, DCK (103906883); deoxyguanosine kinase: DGUOK (103894432).
- Deoxyguanosine <=> dGMP. dGMP + H2O <=> Deoxyguanosine + Orthophosphate (R01968, EC 3.1.3.5, 3.1.3.89). Catalysed by 5'-nucleotidase: 103893232, NT5C2, NT5C, NT5C1A, NT5M, 103906704, 103908352; 5'-deoxynucleotidase: HDDC2 (103907021); 5'-nucleotidase: NT5E.
- Deoxyguanosine <=> Guanine. Deoxyguanosine + Orthophosphate <=> Guanine + 2-Deoxy-D-ribose 1-phosphate (R01969, EC 2.4.2.1). Catalysed by purine-nucleoside phosphorylase: PNP.
- Dihydrofolate <=> Folate. Dihydrofolate + NAD+ <=> Folate + NADH + H+ (R02235, EC 1.5.1.3). Catalysed by dihydrofolate reductase: DHFR.
- Folate <=> Tetrahydrofolate. Tetrahydrofolate + 2 NAD+ <=> Folate + 2 NADH + 2 H+ (R00937, EC 1.5.1.3). Catalysed by dihydrofolate reductase: DHFR.
- Tetrahydrofolate <=> 10-Formyltetrahydrofolate. 10-Formyltetrahydrofolate + NADP+ + H2O <=> Tetrahydrofolate + CO2 + NADPH + H+ (R00941, EC 1.5.1.6). Catalysed by formyltetrahydrofolate dehydrogenase: ALDH1L2 (103906509).
- 5,10-Methylenetetrahydrofolate <=> 5-Methyltetrahydrofolate. 5-Methyltetrahydrofolate + NADP+ <=> 5,10-Methylenetetrahydrofolate + NADPH + H+ (R01224, EC 1.5.1.53). Catalysed by methylenetetrahydrofolate reductase (NADPH): MTHFR (103907443).
- Tetrahydrofolate <=> Folinic acid. Folinic acid + L-Glutamate <=> Tetrahydrofolate + N-Formyl-L-glutamate (R03189, EC 2.1.2.5). Catalysed by glutamate formiminotransferase / formiminotetrahydrofolate cyclodeaminase: FTCD.
